Riboflavin metabolism in an organism or community that the file does not name
Subsystem of SRR9219827.asm1 (Gibbons-Lab/2021_microbiome_course_data), a genome-scale metabolic model of an organism or community that the file does not name. It holds 3 reactions and 3 genes.
The model file names no subsystems; reactions are grouped by the subsystem or pathway that their identifiers have in BiGG, VMH, KEGG or MetaCyc, so a group may be only a fragment of its pathway.

1. Acid phosphatase (FMN), EC 3.1.3.102, 3.1.3.2
   FMN C17H19N4O9P + H2O -> Phosphate + Riboflavin C17H20N4O6  (cytosol)
   Genes: k141_23_21 or k141_33_336

2. GTP cyclohydrolase II
   GTP + 3 H2O -> 2 5 Diamino 6 hydroxy 4 5 phosphoribosylamino pyrimidine + Formate + 2 H+ + Diphosphate  (cytosol)

3. Diaminohydroxyphosphoribosylaminopyrimidine deaminase
   2 5 Diamino 6 hydroxy 4 5 phosphoribosylamino pyrimidine + H2O + H+ -> 5-Amino-6-(5'-phosphoribosylamino)uracil + Ammonium  (cytosol)
   Genes: k141_33_364

Genes: k141_23_21, k141_33_336, k141_33_364